One subsystem of AGORA 1.03 Eubacterium hallii L2-7, a genome-scale metabolic model of Eubacterium hallii L2-7: 7 reactions and 10 genes.

- Acetyl-CoA + L-glutamate(1-) => N-acetyl-L-glutamate(2-) + CoA + H+ in the cytosol. N-acetylglutamate synthase (EC 2.3.1.1), encoded by g.1364.peg.307.
- N(2)-acetyl-L-ornithine + H2O <=> acetate + Ornithine in the cytosol. Acetylornithine deacetylase, reversible, encoded by g.1364.peg.485 or g.1364.peg.635.
- L-citrulline + H2O + 2 H+ <=> CO2 + Ammonium + Ornithine in the cytosol. L Citrulline N5 carbamoyldihydrolase, encoded by g.1364.peg.2681 or g.1364.peg.409.
- Carbamoyl phosphate + Ornithine <=> L-citrulline + H+ + phosphate in the cytosol. ornithine carbamoyltransferase (EC 2.1.3.3), encoded by g.1364.peg.495 or g.1364.peg.975.
- H+ + Ornithine => CO2 + Putrescine in the cytosol. Ornithine Decarboxylase (EC 4.1.1.17), encoded by g.1364.peg.2290 or g.1364.peg.2369.
- 2-acetamido-5-oxopentanoate + NADP+ + phosphate <=> N-acetyl-L-gamma-glutamyl phosphate(3-) + H+ + NADPH in the cytosol. N-acetyl-g-glutamyl-phosphate reductase (EC 1.2.1.38), encoded by g.1364.peg.77.
- L-Glutamate 5-semialdehyde => 1-Pyrroline-5-carboxylate + H2O + H+ in the cytosol. L-Glutamate 5-Semialdehyde Dehydratase (Spontaneous), encoded by unknown gene.

Genes: g.1364.peg.307, g.1364.peg.485, g.1364.peg.635, g.1364.peg.77, g.1364.peg.2681, g.1364.peg.409, g.1364.peg.495, g.1364.peg.975, g.1364.peg.2290, g.1364.peg.2369

Subsystem: Urea cycle